Reactions with no subsystem in Lactococcus lactis
Subsystem of lactis_Fisetin (AndrasHartmann/OptPipe), a genome-scale metabolic model of Lactococcus lactis. It holds 2 reactions.

1. phenylalanine ammonium lyase
   L_Phenylalanine <=> Ammonia + cinnamic  (cytoplasm)

2. tyrosine ammonium lyase
   L_Tyrosine <=> Ammonia + 4_coumarate  (cytoplasm)